One subsystem of RAW264_7_v3 (chebaleksandr/MACROPHAGE_BI_2018), a genome-scale metabolic model of Mus musculus: 5 reactions and 6 genes.

- H2O + hyaluronan => D-Glucuronate + hyaluronan degradation product 1 in the lysosome. Beta-glucuronidase, lysosomal, encoded by Gusb.
- H2O + hyaluronan degradation product 1 => N-Acetyl-D-glucosamine + hyaluronan biosynthesis; precursor 1 in the lysosome. Beta-N-acetylhexosaminidase, lysosomal, encoded by (Hexa and Hexb) or (Hexa) or (Hexb).
- 2 H2O + hyaluronan biosynthesis; precursor 1 => N-Acetyl-D-glucosamine + D-Glucuronate in the lysosome. Beta-glucuronidase, lysosomal, encoded by Gusb.
- UDP-N-acetyl-D-glucosamine [cytoplasm] + UDP-D-glucuronate [cytoplasm] => 2 H+ [cytoplasm] + hyaluronan biosynthesis; precursor 1 [extracellular] + 2 UDP [cytoplasm]. Hyaluronan synthase, encoded by (Has3) or (Has1) or (Has3) or (Has2).
- hyaluronan biosynthesis; precursor 1 [extracellular] + UDP-N-acetyl-D-glucosamine [cytoplasm] + UDP-D-glucuronate [cytoplasm] => 2 H+ [cytoplasm] + hyaluronan [extracellular] + 2 UDP [cytoplasm]. Hyaluronan synthase, encoded by (Has3) or (Has1) or (Has3) or (Has2).

Subsystem: Hyaluronan Metabolism